Cardiolipin Biosynthesis CL(18:1(9Z)/16:1(9Z)/22:6(4Z,7Z,10Z,13Z,16Z,19Z)/22:6(4Z,7Z,10Z,13Z,16Z,19Z)) (SMP0094422, PW095443)

Organism: Rattus norvegicus
Category: Metabolic

Description
Cardiolipin (CL) is an important component of the inner mitochondrial membrane where it constitutes about 20% of the total lipid composition. It is essential for the optimal function of numerous enzymes that are involved in mitochondrial energy metabolism (Wikipedia). Cardiolipin biosynthesis occurs mainly in the mitochondria, but there also exists an alternative synthesis route for CDP-diacylglycerol that takes place in the endoplasmic reticulum. This second route may supplement this pathway. All membrane-localized enzymes are coloured dark green in the image. First, dihydroxyacetone phosphate (or glycerone phosphate) from glycolysis is used by the cytosolic enzyme glycerol-3-phosphate dehydrogenase [NAD(+)] to synthesize sn-glycerol 3-phosphate. Second, the mitochondrial outer membrane enzyme glycerol-3-phosphate acyltransferase esterifies an acyl-group to the sn-1 position of sn-glycerol 3-phosphate to form 1-acyl-sn-glycerol 3-phosphate (lysophosphatidic acid or LPA). Third, the enzyme 1-acyl-sn-glycerol-3-phosphate acyltransferase converts LPA into phosphatidic acid (PA or 1,2-diacyl-sn-glycerol 3-phosphate) by esterifying an acyl-group to the sn-2 position of the glycerol backbone. PA is then transferred to the inner mitochondrial membrane to continue cardiolipin synthesis. Fourth, magnesium-dependent phosphatidate cytidylyltransferase catalyzes the conversion of PA into CDP-diacylglycerol. Fifth, CDP-diacylglycerol--glycerol-3-phosphate 3-phosphatidyltransferase synthesizes phosphatidylglycerophosphate (PGP). Sixth, phosphatidylglycerophosphatase and protein-tyrosine phosphatase dephosphorylates PGP to form phosphatidylglycerol (PG). Last, cardiolipin synthase catalyzes the synthesis of cardiolipin by transferring a phosphatidyl group from a second CDP-diacylglycerol to PG. It requires a divalent metal cation cofactor.

Reactions
1. NADH + Dihydroxyacetone phosphate + Hydrogen Ion => NAD + Glycerol 3-phosphate; catalyst: Glycerol-3-phosphate dehydrogenase [NAD(+)], cytoplasmic (Gpd1l)
2. Oleoyl-CoA + Glycerol 3-phosphate => Coenzyme A + LPA(18:1(9Z)/0:0); catalyst: Glycerol-3-phosphate acyltransferase 2, mitochondrial (Gpat2)
3. LPA(18:1(9Z)/0:0) + Palmitoleyl-CoA => Coenzyme A + PA(18:1(9Z)/16:1(9Z)); catalyst: 1-acylglycerol-3-phosphate O-acyltransferase 1
4. Transport: PA(18:1(9Z)/16:1(9Z)) [Mitochondrial Outer Membrane] => PA(18:1(9Z)/16:1(9Z)) [Mitochondrial Inner Membrane]
5. PA(18:1(9Z)/16:1(9Z)) + Cytidine triphosphate => CDP-DG(18:1(9Z)/16:1(9Z)) + Pyrophosphate; catalyst: Phosphatidate cytidylyltransferase (Cds2); EC 2.7.7.41
6. CDP-DG(18:1(9Z)/16:1(9Z)) + Glycerol 3-phosphate => Cytidine monophosphate + PGP(18:1(9Z)/16:1(9Z)); catalyst: CDP-diacylglycerol--glycerol-3-phosphate 3-phosphatidyltransferase (Pgs1); EC 2.7.8.5
7. PGP(18:1(9Z)/16:1(9Z)) + Water => PG(18:1(9Z)/16:1(9Z)) + Phosphate; catalyst: Phosphatidylglycerophosphatase and protein-tyrosine phosphatase 1 (Ptpmt1)
8. PG(18:1(9Z)/16:1(9Z)) + CDP-DG(22:6(4Z,7Z,10Z,13Z,16Z,19Z)/22:6(4Z,7Z,10Z,13Z,16Z,19Z)) => Cytidine monophosphate + CL(18:1(9Z)/16:1(9Z)/22:6(4Z,7Z,10Z,13Z,16Z,19Z)/22:6(4Z,7Z,10Z,13Z,16Z,19Z)); catalyst: Cardiolipin synthase (CMP-forming) (Crls1)

Linked pathways
Glycolysis via Dihydroxyacetone phosphate

Proteins
Phosphatidate cytidylyltransferase (Cds2, G3V8W2); Phosphatidylglycerophosphatase and protein-tyrosine phosphatase 1 (Ptpmt1, G3V7B6); CDP-diacylglycerol--glycerol-3-phosphate 3-phosphatidyltransferase (Pgs1, D4A5W8); Cardiolipin synthase (CMP-forming) (Crls1, Q5U2V5); Glycerol-3-phosphate dehydrogenase [NAD(+)] (Gpd1l, D3ZAP9); Glycerol-3-phosphate acyltransferase 2, mitochondrial (Gpat2, D3ZI76); 1-acylglycerol-3-phosphate O-acyltransferase 1

Metabolites
CDP-DG(18:1(9Z)/16:1(9Z)); CDP-DG(22:6(4Z,7Z,10Z,13Z,16Z,19Z)/22:6(4Z,7Z,10Z,13Z,16Z,19Z)); CL(18:1(9Z)/16:1(9Z)/22:6(4Z,7Z,10Z,13Z,16Z,19Z)/22:6(4Z,7Z,10Z,13Z,16Z,19Z)); Coenzyme A; Cytidine monophosphate; Cytidine triphosphate; Dihydroxyacetone phosphate; Glycerol 3-phosphate; Hydrogen Ion; LPA(18:1(9Z)/0:0); NAD; NADH; Oleoyl-CoA; PA(18:1(9Z)/16:1(9Z)); PG(18:1(9Z)/16:1(9Z)); PGP(18:1(9Z)/16:1(9Z)); Palmitoleyl-CoA; Phosphate; Pyrophosphate; Water